1262832.0 (lanl/friendlyNets): Nicotinate and nicotinamide metabolism
Organism: Clostridium sp. CAG:7
15 reactions and 10 genes.
The model file names no subsystems; reactions are grouped by the subsystem or pathway that their identifiers have in BiGG, VMH, KEGG or MetaCyc, so a group may be only a fragment of its pathway.

1. N-Ribosylnicotinamide:orthophosphate ribosyltransferase, EC 2.4.2.1
   N-Ribosylnicotinamide + Phosphate <-> H+ + Nicotinamide + Ribose 1-phosphate  (cytosol)
   Genes: CCY44665.1 or CCY39529.1

2. Nicotinamide amidohydrolase, EC 3.5.1.19, 3.5.1.4
   Nicotinamide + H2O -> Niacin + NH3  (cytosol)
   Genes: CCY44575.1

3. nicotinic acid mononucleotide pyrophosphorylase, EC 2.4.2.11, 6.3.4.21
   H2O + ATP + PRPP + Niacin -> ADP + Phosphate + PPi + H+ + Nicotinate ribonucleotide  (cytosol)
   Genes: CCY44655.1

4. Nicotinate D-ribonucleotide phosphohydrolase, EC 3.1.3.5
   Nicotinate ribonucleotide + H2O -> Nicotinate D-ribonucleoside + Phosphate  (cytosol)
   Genes: CCY41651.1

5. Nicotinate D-ribonucleoside:orthophosphate ribosyltransferase, EC 2.4.2.1
   Phosphate + Nicotinate D-ribonucleoside <-> H+ + Niacin + Ribose 1-phosphate  (cytosol)
   Genes: CCY44665.1 or CCY39529.1

6. Nicotinate D-ribonucleotide:diphosphate phosphoribosyltransferase, EC 2.4.2.11
   PPi + Nicotinate ribonucleotide <-> PRPP + Niacin  (cytosol)
   Genes: CCY44655.1

7. Nicotinate-nucleotide:pyrophosphate phosphoribosyltransferase (carboxylating), EC 2.4.2.19
   H+ + PRPP + Quinolinate -> CO2 + PPi + Nicotinate ribonucleotide  (cytosol)

8. Nicotinamide-D-ribonucleotide amidohydrolase, EC 3.5.1.42
   Nicotinamide ribonucleotide + H2O <-> NH3 + Nicotinate ribonucleotide  (cytosol)
   Genes: CCY41063.1

9. ATP:nicotinamide-nucleotide adenylyltransferase, EC 2.7.7.1, 2.7.7.18
   ATP + Nicotinate ribonucleotide <-> Deamido-NAD + PPi  (cytosol)
   Genes: CCY44283.1

10. deamido-NAD+:ammonia ligase (AMP-forming), EC 6.3.1.5, 6.3.5.1
   ATP + NH3 + Deamido-NAD -> NAD + PPi + AMP + 2 H+  (cytosol)
   Genes: CCY43677.1

11. NAD+ phosphohydrolase, EC 3.6.1.22, 3.6.1.9
   H2O + NAD -> AMP + 2 H+ + Nicotinamide ribonucleotide  (cytosol)
   Genes: CCY41718.1

12. ATP:nicotinamide-nucleotide adenylyltransferase, EC 2.7.7.1, 2.7.7.18
   ATP + Nicotinamide ribonucleotide -> NAD + PPi  (cytosol)
   Genes: CCY44283.1

13. ATP:NAD+ 2'-phosphotransferase, EC 2.7.1.23
   ATP + NAD -> NADP + ADP + H+  (cytosol)
   Genes: CCY40120.1

14. L-aspartate:NAD+ oxidoreductase (deaminating), EC 1.4.1.21
   NAD + L-Aspartate -> NADH + 2 H+ + Iminoaspartate  (cytosol)

15. glycerone phosphate:iminosuccinate alkyltransferase (cyclizing), EC 2.5.1.72
   Iminoaspartate + Glycerone-phosphate -> 2 H2O + Phosphate + Quinolinate  (cytosol)